# Phosphatidylethanolamine Biosynthesis PE(14:0/18:2(9Z,12Z)) (SMP0082241, PW083259)

Organism: Bos taurus
Category: Metabolite Pathway / Metabolic
Propagated by homology from SMP0015064

## Steps
1. Ethanolamine + Adenosine triphosphate => Adenosine diphosphate + Hydrogen Ion + O-Phosphoethanolamine; enzyme: Choline kinase alpha (CHKA); EC 2.7.1.82
2. Cytidine triphosphate + O-Phosphoethanolamine => CDP-Ethanolamine + Pyrophosphate; enzyme: Ethanolamine-phosphate cytidylyltransferase (PCYT2); EC 2.7.7.14
3. CDP-Ethanolamine + DG(14:0/18:2(9Z,12Z)/0:0) => Cytidine monophosphate + PE(14:0/18:2(9Z,12Z)); enzyme: Ethanolaminephosphotransferase 1 (SELENOI)
4. Transport: PE(14:0/18:2(9Z,12Z)) [Endoplasmic Reticulum Membrane] => PE(14:0/18:2(9Z,12Z)) [Mitochondrial Inner Membrane]
5. L-Serine + PC(14:0/18:2(9Z,12Z)) => PS(14:0/18:2(9Z,12Z)) + Choline; enzyme: Phosphatidylserine synthase 1 (PTDSS1); EC 2.7.8.-
6. Transport: PS(14:0/18:2(9Z,12Z)) [Endoplasmic Reticulum Membrane] => PS(14:0/18:2(9Z,12Z)) [Mitochondrial Inner Membrane]
7. PS(14:0/18:2(9Z,12Z)) => Carbon dioxide + PE(14:0/18:2(9Z,12Z)); enzyme: Phosphatidylserine decarboxylase proenzyme, mitochondrial (PISD)

## Linked pathways
Phosphatidylcholine Biosynthesis via PC(14:0/18:2(9Z,12Z))

## Proteins
Phosphatidylserine decarboxylase proenzyme, mitochondrial (PISD, Q58DH2); Ethanolamine-phosphate cytidylyltransferase (PCYT2, Q5EA75); Choline kinase alpha (CHKA, F1MI39); Phosphatidylserine synthase 1 (PTDSS1, Q2KHY9); Ethanolaminephosphotransferase 1 (SELENOI, Q17QM4)

## Metabolites
Adenosine diphosphate; Adenosine triphosphate; CDP-Ethanolamine; Carbon dioxide; Choline; Cytidine monophosphate; Cytidine triphosphate; DG(14:0/18:2(9Z,12Z)/0:0); Ethanolamine; Hydrogen Ion; L-Serine; O-Phosphoethanolamine; PC(14:0/18:2(9Z,12Z)); PE(14:0/18:2(9Z,12Z)); PS(14:0/18:2(9Z,12Z)); Pyrophosphate

## Summary
Phosphatidylethanolamines (PE) are a class of phospholipids that incorporate a phosphoric acid headgroup into a diacylglycerol backbone. They are the second most abundant phospholipid in eukaryotic cell membranes, and contrary to phosphatidylcholine, it is concentrated with phosphatidylserine in the cell membrane's inner leaflet. In the visualization, all enzymes that are dark green in colour are membrane-localized. The first pathway synthesizes phosphatidylethanolamine from ethanolamine via the Kennedy pathway. First, the cytosol-localized enzyme choline/ethanolamine kinase catalyzes the conversion of choline into phosphocholine. Second, choline-phosphate cytidylyltransferase, localized to the endoplasmic reticulum membrane, catalyzes the conversion of phosphocholine to CDP-choline. Last, choline/ethanolaminephosphotransferase catalyzes phosphatidylcholine biosynthesis from CDP-choline. It requires either magnesium or manganese ions as cofactors. Phosphatidylethanolamine is also synthesized from phosphatidylserine at the mitochondrial inner membrane by phosphatidylserine decarboxylase. Phosphatidylserine, itself, is synthesized using a base-exchange reaction with phosphatidylcholine. This reaction is catalyzed by phosphatidylserine synthase which is located in the endoplasmic reticulum membrane.

## References
PMID 19393038, PMID 16305752, PMID 6859873